Ribosome - Pseudomonas sp. ATCC 13867
KEGG pathway pdr03010
Organism: Pseudomonas sp. ATCC 13867 (Prokaryotes > Bacteria > other Gammaproteobacteria > Pseudomonas)
Genes are placed on KEGG's reference pathway by orthology. The organism may not use every step.
Class: Genetic Information Processing > Translation

Genes
  rpsA (H681_08495): 30S ribosomal protein S1 [K02945]
  rpsB (H681_07560): 30S ribosomal protein S2 [K02967]
  rpsC (H681_02805): 30S ribosomal protein S3 [K02982]
  rpsD (H681_02895): 30S ribosomal protein S4 [K02986]
  rpsE (H681_02860): 30S ribosomal protein S5 [K02988]
  rpsF (H681_22100): 30S ribosomal protein S6 [K02990]
  H681_02755: 30S ribosomal protein S7 [K02992]
  rpsH (H681_02845): 30S ribosomal protein S8 [K02994]
  rpsI (H681_05530): 30S ribosomal protein S9 [K02996]
  rpsJ (H681_02770): 30S ribosomal protein S10 [K02946]
  H681_02890: 30S ribosomal protein S11 [K02948]
  rpsL (H681_02750): 30S ribosomal protein S12 [K02950]
  rpsM (H681_02885): 30S ribosomal protein S13 [K02952]
  rpsN (H681_02840): 30S ribosomal protein S14 [K02954]
  rpsO (H681_21045): 30S ribosomal protein S15 [K02956]
  rpsP (H681_18680): 30S ribosomal protein S16 [K02959]
  rpsQ (H681_02820): 30S ribosomal protein S17 [K02961]
  rpsR (H681_22095): 30S ribosomal protein S18 [K02963]
  rpsS (H681_02795): 30S ribosomal protein S19 [K02965]
  rpsT (H681_04665): 30S ribosomal protein S20 [K02968]
  rpsU (H681_02425): 30S ribosomal protein S21 [K02970]
  rplA (H681_02725): 50S ribosomal protein L1 [K02863]
  rplB (H681_02790): 50S ribosomal protein L2 [K02886]
  rplC (H681_02775): 50S ribosomal protein L3 [K02906]
  rplD (H681_02780): 50S ribosomal protein L4 [K02926]
  rplE (H681_02835): 50S ribosomal protein L5 [K02931]
  rplF (H681_02850): 50S ribosomal protein L6 [K02933]
  H681_02735: 50S ribosomal protein L7/L12 [K02935]
  rplI (H681_22085): 50S ribosomal protein L9 [K02939]
  rplJ (H681_02730): 50S ribosomal protein L10 [K02864]
  rplK (H681_02720): 50S ribosomal protein L11 [K02867]
  rplM (H681_05525): 50S ribosomal protein L13 [K02871]
  rplN (H681_02825): 50S ribosomal protein L14 [K02874]
  rplO (H681_02870): 50S ribosomal protein L15 [K02876]
  rplP (H681_02810): 50S ribosomal protein L16 [K02878]
  rplQ (H681_02905): 50S ribosomal protein L17 [K02879]
  rplR (H681_02855): 50S ribosomal protein L18 [K02881]
  rplS (H681_18665): 50S ribosomal protein L19 [K02884]
  rplT (H681_09590): 50S ribosomal protein L20 [K02887]
  rplU (H681_04640): 50S ribosomal protein L21 [K02888]
  rplV (H681_02800): 50S ribosomal protein L22 [K02890]
  rplW (H681_02785): 50S ribosomal protein L23 [K02892]
  rplX (H681_02830): 50S ribosomal protein L24 [K02895]
  H681_20665: 50S ribosomal protein L25/general stress protein Ctc [K02897]
  rpmA (H681_04645): 50S ribosomal protein L27 [K02899]
  rpmB (H681_24165): 50S ribosomal protein L28 [K02902]
  H681_02815: 50S ribosomal protein L29 [K02904]
  rpmD (H681_02865): 50S ribosomal protein L30 [K02907]
  rpmE (H681_02070): 50S ribosomal protein L31 [K02909]
  rpmF (H681_16060): 50S ribosomal protein L32 [K02911]
  rpmG (H681_24160): 50S ribosomal protein L33 [K02913]
  rpmH (H681_25355): 50S ribosomal protein L34 [K02914]
  rpmI (H681_09585): 50S ribosomal protein L35 [K02916]
  H681_02880: 50S ribosomal protein L36 [K02919]
  H681_r25504: 16S ribosomal RNA [K01977]
  H681_r25506: 16S ribosomal RNA [K01977]
  H681_r25500: 16S ribosomal RNA [K01977]
  H681_r25508: 16S ribosomal RNA [K01977]
  H681_r25502: 16S ribosomal RNA [K01977]
  H681_r25514: 23S ribosomal RNA [K01980]
  H681_r25516: 23S ribosomal RNA [K01980]
  H681_r25510: 23S ribosomal RNA [K01980]
  H681_r25512: 23S ribosomal RNA [K01980]
  H681_r25518: 23S ribosomal RNA [K01980]
  H681_r25488: 5S ribosomal RNA [K01985]
  H681_r25494: 5S ribosomal RNA [K01985]
  H681_r25490: 5S ribosomal RNA [K01985]
  H681_r25496: 5S ribosomal RNA [K01985]
  H681_r25498: 5S ribosomal RNA [K01985]
  H681_r25492: 5S ribosomal RNA [K01985]
